Pathway: Phenylalanine, tyrosine and tryptophan biosynthesis - Staphylococcus aureus subsp. aureus ST228/16035 (MRSA)
KEGG pathway sauq00400
Organism: Staphylococcus aureus subsp. aureus ST228/16035 (MRSA) (Prokaryotes > Bacteria > Bacilli > Staphylococcus)
The steps and any description are KEGG's general ones. This genome's genes are matched to them by orthology.
Only part of this genome's gene assignments is listed here.
Class: Metabolism > Amino acid metabolism

[Shikimate pathway, phosphoenolpyruvate + erythrose-4P => chorismate (module M00022, complete in this genome)]
Step 1: Phosphoenolpyruvate + D-Erythrose 4-phosphate => 2-Dehydro-3-deoxy-D-arabino-heptonate 7-phosphate. Phosphoenolpyruvate + D-Erythrose 4-phosphate + H2O <=> 2-Dehydro-3-deoxy-D-arabino-heptonate 7-phosphate + Orthophosphate (R01826, EC 2.5.1.54). Catalysed by 3-deoxy-7-phosphoheptulonate synthase / chorismate mutase: SAI4T8_1012750.
Step 2: 2-Dehydro-3-deoxy-D-arabino-heptonate 7-phosphate => 3-Dehydroquinate. 2-Dehydro-3-deoxy-D-arabino-heptonate 7-phosphate <=> 3-Dehydroquinate + Orthophosphate (R03083, EC 4.2.3.4). Catalysed by 3-dehydroquinate synthase: aroB (SAI4T8_1010600).
Step 3: 3-Dehydroquinate <=> 3-Dehydroshikimate. 3-Dehydroquinate <=> 3-Dehydroshikimate + H2O (R03084, EC 4.2.1.10). Catalysed by 3-dehydroquinate dehydratase I: aroD (SAI4T8_1006270).
Step 4: 3-Dehydroshikimate <=> Shikimate. Shikimate + NADP+ <=> 3-Dehydroshikimate + NADPH + H+ (R02413, EC 1.1.1.25). Catalysed by shikimate dehydrogenase: aroE (SAI4T8_1011610).
Step 5: Shikimate => Shikimate 3-phosphate. ATP + Shikimate <=> ADP + Shikimate 3-phosphate (R02412, EC 2.7.1.71). Catalysed by shikimate kinase: aroK (SAI4T8_1011180).
Step 6: Shikimate 3-phosphate <=> 5-O-(1-Carboxyvinyl)-3-phosphoshikimate. Phosphoenolpyruvate + Shikimate 3-phosphate <=> Orthophosphate + 5-O-(1-Carboxyvinyl)-3-phosphoshikimate (R03460, EC 2.5.1.19). Catalysed by 3-phosphoshikimate 1-carboxyvinyltransferase: aroA (SAI4T8_1010590).
Step 7: 5-O-(1-Carboxyvinyl)-3-phosphoshikimate => Chorismate. 5-O-(1-Carboxyvinyl)-3-phosphoshikimate <=> Chorismate + Orthophosphate (R01714, EC 4.2.3.5). Catalysed by chorismate synthase: aroC (SAI4T8_1010610).

[Tryptophan biosynthesis, chorismate => tryptophan (module M00023, partly present)]
Step 1: Chorismate => Anthranilate. Chorismate + Ammonia <=> Anthranilate + Pyruvate + H2O (R00985, EC 4.1.3.27). Catalysed by anthranilate synthase component I: SAI4T8_1009830; anthranilate synthase component II: trpG (SAI4T8_1009840). Alternatively: Chorismate + L-Glutamine <=> Anthranilate + Pyruvate + L-Glutamate (R00986, EC 4.1.3.27). Catalysed by anthranilate synthase component I: SAI4T8_1009830; anthranilate synthase component II: trpG.
Step 2: Anthranilate <=> N-(5-Phospho-D-ribosyl)anthranilate. N-(5-Phospho-D-ribosyl)anthranilate + Diphosphate <=> Anthranilate + 5-Phospho-alpha-D-ribose 1-diphosphate (R01073, EC 2.4.2.18). Catalysed by anthranilate phosphoribosyltransferase: trpD (SAI4T8_1009850).
Step 3: N-(5-Phospho-D-ribosyl)anthranilate <=> 1-(2-Carboxyphenylamino)-1-deoxy-D-ribulose 5-phosphate. Reaction R03509.
Step 4: 1-(2-Carboxyphenylamino)-1-deoxy-D-ribulose 5-phosphate <=> Indoleglycerol phosphate. 1-(2-Carboxyphenylamino)-1-deoxy-D-ribulose 5-phosphate <=> Indoleglycerol phosphate + CO2 + H2O (R03508, EC 4.1.1.48). Catalysed by indole-3-glycerol phosphate synthase: trpC (SAI4T8_1009860).
Step 5: Indoleglycerol phosphate <=> L-Tryptophan. L-Serine + Indoleglycerol phosphate <=> L-Tryptophan + D-Glyceraldehyde 3-phosphate + H2O (R02722, EC 4.2.1.20). Catalysed by tryptophan synthase alpha chain: trpA (SAI4T8_1009880); tryptophan synthase beta chain: trpB (SAI4T8_1009870).

[Further reactions]
* Chorismate <=> Prephenate (R01715, EC 5.4.99.5). Catalysed by 3-deoxy-7-phosphoheptulonate synthase / chorismate mutase: SAI4T8_1012750.
* Prephenate => Phenylpyruvate. Prephenate <=> Phenylpyruvate + H2O + CO2 (R01373, EC 4.2.1.51). Catalysed by prephenate dehydratase: SAI4T8_1014540.
* Phenylpyruvate <=> L-Phenylalanine. L-Phenylalanine + 2-Oxoglutarate <=> Phenylpyruvate + L-Glutamate (R00694, EC 2.6.1.9). Catalysed by histidinol-phosphate aminotransferase: hisC2 (SAI4T8_1005610), SAI4T8_1020100.
* Prephenate <=> 3-(4-Hydroxyphenyl)pyruvate. Prephenate + NAD+ <=> 3-(4-Hydroxyphenyl)pyruvate + CO2 + NADH + H+ (R01728, EC 1.3.1.12). Catalysed by prephenate dehydrogenase: SAI4T8_1009810.
* 3-(4-Hydroxyphenyl)pyruvate <=> L-Tyrosine. L-Tyrosine + 2-Oxoglutarate <=> 3-(4-Hydroxyphenyl)pyruvate + L-Glutamate (R00734, EC 2.6.1.9). Catalysed by histidinol-phosphate aminotransferase: hisC2, SAI4T8_1020100.
* L-Arogenate => L-Phenylalanine. L-Arogenate <=> L-Phenylalanine + H2O + CO2 (R00691, EC 4.2.1.51). Catalysed by prephenate dehydratase: SAI4T8_1014540.
* Indoleglycerol phosphate <=> Indole. Indoleglycerol phosphate <=> Indole + D-Glyceraldehyde 3-phosphate (R02340, EC 4.2.1.20). Catalysed by tryptophan synthase alpha chain: trpA; tryptophan synthase beta chain: trpB.
* Indole => L-Tryptophan. L-Serine + Indole <=> L-Tryptophan + H2O (R00674, EC 4.2.1.20). Catalysed by tryptophan synthase alpha chain: trpA; tryptophan synthase beta chain: trpB.

[Modules complete in this genome]
* Shikimate pathway, phosphoenolpyruvate + erythrose-4P => chorismate (M00022)
